Starch and sucrose metabolism in Streptococcus pneumoniae GA13430
Subsystem of AGORA2 Streptococcus pneumoniae GA13430, a genome-scale metabolic model of Streptococcus pneumoniae GA13430, version 2.01. It holds 20 reactions and 8 genes.

1. Amylomaltase (maltotriose) (AMALT1), EC 2.4.1.25
   Maltose + maltotriose → D-glucose + Maltotetraose  (cytosol)
   Genes: CN23_RS13330

2. beta-glucosidase (methyl-alpha-D-glucoside) (MADGBG), EC 3.2.1.21
   H2O + alpha-Methyl-D-glucoside ⇌ D-glucose + methanol  (cytosol)
   Genes: CN23_RS12805 or CN23_RS04405

3. beta-glucosidase (MBDGBG), EC 3.2.1.21
   H2O + beta-Methylglucoside ⇌ D-glucose + methanol  (cytosol)
   Genes: CN23_RS04405 or CN23_RS12805

4. Amylomaltase (maltotetraose) (AMALT2), EC 2.4.1.25
   Maltose + Maltotetraose → D-glucose + maltopentaose  (cytosol)
   Genes: CN23_RS13330

5. Amylomaltase (maltopentaose) (AMALT3), EC 2.4.1.25
   Maltose + maltopentaose → D-glucose + Maltohexaose  (cytosol)
   Genes: CN23_RS13330

6. Amylomaltase (maltohexaose) (AMALT4), EC 2.4.1.25
   Maltose + Maltohexaose → D-glucose + maltoheptaose  (cytosol)
   Genes: CN23_RS13330

7. Maltodextrin phosphorylase (maltoheptaose) (MLTP3), EC 2.4.1.1
   maltoheptaose + phosphate ⇌ D-Glucose 1-phosphate + Maltohexaose  (cytosol)
   Genes: CN23_RS13325

8. Maltodextrin phosphorylase (maltopentaose) (MLTP1), EC 2.4.1.1
   maltopentaose + phosphate ⇌ D-Glucose 1-phosphate + Maltotetraose  (cytosol)
   Genes: CN23_RS13325

9. Maltodextrin phosphorylase (maltohexaose) (MLTP2), EC 2.4.1.1
   Maltohexaose + phosphate ⇌ D-Glucose 1-phosphate + maltopentaose  (cytosol)
   Genes: CN23_RS13325

10. Alpha-Amylase, Extracellular (Glygn2 -> Glygn4) (AMY2e)
   glycogen, structure 2 (glycogenin-1,6-{7[1,4-Glc], 4[1,4-Glc]}) + 8 H2O → 8 D-glucose + glycogen, structure 4 (glycogenin-1,6-{2[1,4-Glc], [1,4-Glc]})  (extracellular space)

11. Oligo-1, 6-Glucosidase (Glygn4 -> Glygn5), Extracellular (O16G1e)
   glycogen, structure 4 (glycogenin-1,6-{2[1,4-Glc], [1,4-Glc]}) + H2O → D-glucose + glycogen, structure 5 (glycogenin-2[1,4-Glc])  (extracellular space)

12. Glucoamylase, Extracellular (Glygn5 -> Malt) (GAMYe)
   glycogen, structure 5 (glycogenin-2[1,4-Glc]) + H2O → Tyr-194 of apo-glycogenin protein (primer for glycogen synthesis) + Maltose  (extracellular space)

13. 1,4-beta-D-Glucan glucohydrolase (BGLA), EC 3.2.1.21
   cellobiose + H2O → 2 D-glucose  (cytosol)
   Genes: CN23_RS04405 or CN23_RS12805

14. beta-fructofuranosidase (FFSD), EC 3.2.1.26
   H2O + Sucrose 6-phosphate → D-Fructose + D-Glucose 6-phosphate  (cytosol)

15. glycogen synthase (ADPGlc) (GLCS1), EC 2.4.1.21
   ADP alpha-D-glucoside(2-) → ADP + Glycogen + H+  (cytosol)
   Genes: CN23_RS08260

16. glycogen phosphorylase (GLCP)
   Glycogen + phosphate → D-Glucose 1-phosphate  (cytosol)
   Genes: CN23_RS13325

17. Alpha-Glucosidase (MALT), EC 3.2.1.20
   H2O + Maltose → 2 D-glucose  (cytosol)
   Genes: CN23_RS04570

18. maltose-6-phosphate hydrolase (MALT6PH), EC 3.2.1.122
   H2O + Maltose 6-phosphate → D-Glucose 6-phosphate + D-glucose  (cytosol)

19. maltose O-acetyltransferase (MALTATr), EC 2.3.1.79
   Acetyl-CoA + Maltose ⇌ Acetyl-maltose + CoA  (cytosol)
   Genes: CN23_RS15310

20. trehalose-6-phosphate hydrolase (TRE6PH), EC 3.2.1.93
   H2O + alpha,alpha-Trehalose 6-phosphate → D-Glucose 6-phosphate + D-glucose  (cytosol)
   Genes: CN23_RS11920

Genes: CN23_RS13330, CN23_RS04405, CN23_RS12805, CN23_RS13325, CN23_RS08260, CN23_RS04570, CN23_RS15310, CN23_RS11920